Drug metabolism in Escherichia coli EC1862 (part 1 of 2)
Subsystem of AGORA2 Escherichia coli EC1862, a genome-scale metabolic model of Escherichia coli EC1862, version 2.01. It holds 184 reactions and 5 genes.

1. 1-hydroxy S-ibuprofen beta-glucuronidase (1HIBUP_S_GLCAASE)
   1-hydroxy S-ibuprofen-glucuronide + H2O => 1-hydroxy S-ibuprofen + D-glucuronate + H+  (cytosol)
   Genes: 1005547.3.2014_56.peg or 1005547.3.2015_56.peg

2. 1-OH-midazolam-glucuronide beta-glucuronidase (1HMDGLUC_GLCAASE)
   1-OH-midazolam-glucuronide + H2O => 1-OH-midazolam + D-glucuronate  (cytosol)
   Genes: 1005547.3.2014_56.peg or 1005547.3.2015_56.peg

3. 2-hydroxy-atorvastatin-acyl-glucuronide beta-glucuronidase (2HATVACIDGLUC_GLCAASE)
   2-hydroxy-atorvastatin-acyl-glucuronide + H2O => 2-hydroxy-atorvastatin-acid / ortho-hydroxy-atorvastatin acid + D-glucuronate + H+  (cytosol)
   Genes: 1005547.3.2014_56.peg or 1005547.3.2015_56.peg

4. 2-hydroxy-atorvastatin-lactone-glucuronide beta-glucuronidase (2HATVLACGLUC_GLCAASE)
   2-hydroxy-atorvastatin-lactone-glucuronide + H2O => 2-hydroxy-atorvastatin-lactone / ortho-hydroxy-atorvastatin lactone + D-glucuronate  (cytosol)
   Genes: 1005547.3.2014_56.peg or 1005547.3.2015_56.peg

5. 2-hydroxy-S-ibuprofen beta-glucuronidase (2HIBUP_S_GLCAASE)
   2-hydroxy S-ibuprofen-glucuronide + H2O => 2-hydroxy-S-ibuprofen + D-glucuronate + H+  (cytosol)
   Genes: 1005547.3.2014_56.peg or 1005547.3.2015_56.peg

6. 2-Hydroxy Carbamazepine Glucuronide beta-glucuronidase (2OH_CBZ_GLC_GLCAASE)
   2-Hydroxy Carbamazepine Glucuronide + H2O => 2-Hydroxycarbamazepine + D-glucuronate  (cytosol)
   Genes: 1005547.3.2014_56.peg or 1005547.3.2015_56.peg

7. 2-Hydroxymetronidazole Glucuronide beta-glucuronidase (2OH_MTZ_GLC_GLCAASE)
   2-Hydroxymetronidazole Glucuronide + H2O => 2-Hydroxymetronidazole + D-glucuronate  (cytosol)
   Genes: 1005547.3.2014_56.peg or 1005547.3.2015_56.peg

8. 3-hydroxy S-ibuprofen beta-glucuronidase (3HIBUP_S_GLCAASE)
   3-hydroxy S-ibuprofen-glucuronide + H2O => 3-hydroxy S-ibuprofen + D-glucuronate + H+  (cytosol)
   Genes: 1005547.3.2014_56.peg or 1005547.3.2015_56.peg

9. 3-Hydroxy Carbamazepine Glucuronide beta-glucuronidase (3OH_CBZ_GLC_GLCAASE)
   3-Hydroxy Carbamazepine Glucuronide + H2O => 3-Hydroxycarbamazepine + D-glucuronate  (cytosol)
   Genes: 1005547.3.2014_56.peg or 1005547.3.2015_56.peg

10. 3-Hydroxydesloratadine Glucuronide beta-glucuronidase (3OH_DLOR_GLC_GLCAASE)
   3-Hydroxydesloratadine Glucuronide + H2O => 3-Hydroxydesloratadine + D-glucuronate  (cytosol)
   Genes: 1005547.3.2014_56.peg or 1005547.3.2015_56.peg

11. 3-Hydroxy N-Desethylamiodarone Glucuronide (3-Hydroxy_MDEA_Glc) (M15) beta-glucuronidase (3OH_MDEA_GLC_GLCAASE)
   3-Hydroxy N-Desethylamiodarone Glucuronide (3-Hydroxy_MDEA_Glc) (M15) + H2O => 3-Hydroxy N-Desethylamiodarone (3-Hydroxy_MDEA) (M8) + D-glucuronate  (cytosol)
   Genes: 1005547.3.2014_56.peg or 1005547.3.2015_56.peg

12. 3-Hydroxymorphinan O-Glucuronide beta-glucuronidase (3OH_MXN_GLC_GLCAASE)
   3-Hydroxymorphinan O-Glucuronide + H2O => 3-Hydroxymorphinan + D-glucuronate  (cytosol)
   Genes: 1005547.3.2014_56.peg or 1005547.3.2015_56.peg

13. 4-Dehydroxytempol 1-O-Glucuronide beta-glucuronidase (4DH_TPNO_1GLC_GLCAASE)
   4-Dehydroxytempol 1-O-Glucuronide + H2O => 4-Dehydroxytempol + D-glucuronate + H+  (cytosol)
   Genes: 1005547.3.2014_56.peg or 1005547.3.2015_56.peg

14. 4-OH-midazolam-glucuronide beta-glucuronidase (4HMDGLUC_GLCAASE)
   4-OH-midazolam-glucuronide + H2O => 4-OH-midazolam + D-glucuronate  (cytosol)
   Genes: 1005547.3.2014_56.peg or 1005547.3.2015_56.peg

15. 4-Hydroxydiclofenac Glucuronide beta-glucuronidase (4OH_DCF_GLC_GLCAASE)
   4-Hydroxydiclofenac Glucuronide + H2O => 4-Hydroxydiclofenac + D-glucuronate + H+  (cytosol)
   Genes: 1005547.3.2014_56.peg or 1005547.3.2015_56.peg

16. 4-Hydroxybenzyl Ketoprofen Glucuronide beta-glucuronidase (4OH_KP_GLC_GLCAASE)
   4-Hydroxybenzyl Ketoprofen Glucuronide + H2O => 4-Hydroxybenzyl Ketoprofen + D-glucuronate + H+  (cytosol)
   Genes: 1005547.3.2014_56.peg or 1005547.3.2015_56.peg

17. 4-Hydroxy Levamisole Glucuronide beta-glucuronidase (4OH_LEVOLE_GLC_GLCAASE)
   4-Hydroxy Levamisole Glucuronide + H2O => 4-Hydroxy Levamisole (M1) + D-glucuronate  (cytosol)
   Genes: 1005547.3.2014_56.peg or 1005547.3.2015_56.peg

18. 4-Hydroxymethamphetamine Glucuronide beta-glucuronidase (4OH_METH_GLC_GLCAASE)
   4-Hydroxymethamphetamine Glucuronide + H2O => 4-Hydroxymethamphetamine + D-glucuronate + H+  (cytosol)
   Genes: 1005547.3.2014_56.peg or 1005547.3.2015_56.peg

19. 4-Hydroxypropranolol Glucuronide beta-glucuronidase (4OH_PROPL_GLC_GLCAASE)
   4-Hydroxypropranolol Glucuronide + H2O => 4-Hydroxypropanolol + D-glucuronate  (cytosol)
   Genes: 1005547.3.2014_56.peg or 1005547.3.2015_56.peg

20. 4-Hydroxy Triazolam Glucuronide beta-glucuronidase (4OH_TRZ_GLC_GLCAASE)
   4-Hydroxy Triazolam Glucuronide + H2O => 4-Hydroxytriazolam + D-glucuronate  (cytosol)
   Genes: 1005547.3.2014_56.peg or 1005547.3.2015_56.peg

21. 4-Hydroxyvoriconazole Glucuronide beta-glucuronidase (4OH_VCZ_GLC_GLCAASE)
   4-Hydroxyvoriconazole Glucuronide + H2O => 4-Hydroxyvoriconazole + D-glucuronate + H+  (cytosol)
   Genes: 1005547.3.2014_56.peg or 1005547.3.2015_56.peg

22. 5-hydroxy-fluvastatin-glucuronide beta-glucuronidase (5OHFVSGLU_GLCAASE)
   5-hydroxy-fluvastatin-glucuronide + H2O => 5-hydroxy-fluvastatin + D-glucuronate  (cytosol)
   Genes: 1005547.3.2014_56.peg or 1005547.3.2015_56.peg

23. 5-Hydroxy-Sulfapyridine-O-Glucuronide beta-glucuronidase (5OH_SULFP_GLC_GLCAASE)
   5-Hydroxy-Sulfapyridine-O-Glucuronide + H2O => 5-Hydroxy-Sulfapyridine + D-glucuronate + H+  (cytosol)
   Genes: 1005547.3.2014_56.peg or 1005547.3.2015_56.peg

24. 6-beta-OH-gliclazide-glucuronide beta-glucuronidase (6BHGLZGLC_GLCAASE)
   6-beta-OH-gliclazide-glucuronide + H2O => 6-beta-OH-gliclazide + D-glucuronate  (cytosol)
   Genes: 1005547.3.2014_56.peg or 1005547.3.2015_56.peg

25. 6-hydroxy-fluvastatin-glucuronide beta-glucuronidase (6OHFVSGLU_GLCAASE)
   6-hydroxy-fluvastatin-glucuronide + H2O => 6-hydroxy-fluvastatin + D-glucuronate  (cytosol)
   Genes: 1005547.3.2014_56.peg or 1005547.3.2015_56.peg

26. 7-beta-OH-gliclazide beta-glucuronidase (7BHGLZ_GLCAASE)
   7-beta-OH-gliclazide-glucuronide + H2O => 7-beta-OH-gliclazide + D-glucuronate  (cytosol)
   Genes: 1005547.3.2014_56.peg or 1005547.3.2015_56.peg

27. 7-hydroxy-Efavirenz Glucuronide beta-glucuronidase (7OH_EFV_GLC_GLCAASE)
   7-hydroxy-Efavirenz Glucuronide + H2O => 7-hydroxy-Efavirenz + D-glucuronate + H+  (cytosol)
   Genes: 1005547.3.2014_56.peg or 1005547.3.2015_56.peg

28. 8 14-Dihydroxyefavirenz Glucuronide beta-glucuronidase (814DIOH_EFV_GLC_GLCAASE)
   8,14-Dihydroxyefavirenz Glucuronide + H2O => 8,14-Dihydroxyefavirenz + D-glucuronate + H+  (cytosol)
   Genes: 1005547.3.2014_56.peg or 1005547.3.2015_56.peg

29. 8-hydroxy-Efavirenz Glucuronide beta-glucuronidase (8OH_EFV_GLC_GLCAASE)
   8-hydroxy-Efavirenz Glucuronide + H2O => 8-hydroxy-Efavirenz + D-glucuronate + H+  (cytosol)
   Genes: 1005547.3.2014_56.peg or 1005547.3.2015_56.peg

30. 5-aminosalicylic acid acetylation (AC5ASAc)
   5-Aminosalicylic Acid (Mesalamine) + Acetyl-CoA => N-Acetyl-5-Aminosalicylic Acid + CoA  (cytosol)
   Genes: 1005547.3.1838_48.peg or 1005547.3.1839_48.peg

31. Acetaminophen glucuronide beta-glucuronidase (ACMPGLU_GLCAASE)
   Acetaminophen glucuronide + H2O => acetaminophen/ paracetamol + D-glucuronate  (cytosol)
   Genes: 1005547.3.2014_56.peg or 1005547.3.2015_56.peg

32. Acetaminophen Glucuronide beta-glucuronidase (ACMP_GLC_GLCAASE)
   Acetaminophen Glucuronide + H2O => acetaminophen/ paracetamol + D-glucuronate  (cytosol)
   Genes: 1005547.3.2014_56.peg or 1005547.3.2015_56.peg

33. Acetyl 4-Aminobenzoylglycine Glucuronide beta-glucuronidase (AC_AMN_B_GLY_GLC_GLCAASE)
   Acetyl 4-Aminobenzoylglycine Glucuronide + H2O => Acetyl 4-Aminobenzoylglycine + D-glucuronate  (cytosol)
   Genes: 1005547.3.2014_56.peg or 1005547.3.2015_56.peg

34. Glycerone Phosphate Phosphohydrolase (Fostamatinib), periplasmatic (ALKP_R788epp)
   O2 [periplasm] + R788 (Fostamatinib) [periplasm] => CO2 [periplasm] + H+ [cytosol] + phosphate [cytosol] + R406 [periplasm]

35. 4-Hydroxyalprazolam Glucuronide beta-glucuronidase (ALPZ_4OH_GLC_GLCAASE)
   4-Hydroxyalprazolam Glucuronide + H2O => 4-Hydroxyalprazolam + D-glucuronate  (cytosol)
   Genes: 1005547.3.2014_56.peg or 1005547.3.2015_56.peg

36. Alpha-Hydroxyalprazolam Glucuronide beta-glucuronidase (ALPZ_AOH_GLC_GLCAASE)
   Alpha-Hydroxyalprazolam Glucuronide + H2O => Alpha-Hydroxyalprazolam + D-glucuronate  (cytosol)
   Genes: 1005547.3.2014_56.peg or 1005547.3.2015_56.peg

37. Desmethylalfentanil Glucuronide (AM14 Glucuronide) beta-glucuronidase (AM14_GLC_GLCAASE)
   Desmethylalfentanil Glucuronide (AM14 Glucuronide) + H2O => Desmethylalfentanil (AM14) + D-glucuronate + H+  (cytosol)
   Genes: 1005547.3.2014_56.peg or 1005547.3.2015_56.peg

38. AM1c-glucuronide (cyclosporine) beta-glucuronidase (AM1CGLC_GLCAASE)
   AM1c-glucuronide (cyclosporine) + H2O => AM1c (cyclosporine) + D-glucuronate  (cytosol)
   Genes: 1005547.3.2014_56.peg or 1005547.3.2015_56.peg

39. N-(4-Hydroxyphenyl)Propanamide Glucuronide (AM5 Glucuronide) beta-glucuronidase (AM5_GLC_GLCAASE)
   N-(4-Hydroxyphenyl)Propanamide Glucuronide (AM5 Glucuronide) + H2O => N-(4-Hydroxyphenyl)Propanamide (AM5) + D-glucuronate + H+  (cytosol)
   Genes: 1005547.3.2014_56.peg or 1005547.3.2015_56.peg

40. Desmethylnoralfentanil Glucuronide (AM6 Glucuronide) beta-glucuronidase (AM6_GLC_GLCAASE)
   Desmethylnoralfentanil Glucuronide (AM6 Glucuronide) + H2O => Desmethylnoralfentanil (AM6) + D-glucuronate + H+  (cytosol)
   Genes: 1005547.3.2014_56.peg or 1005547.3.2015_56.peg

41. Carboxylamiodarone Glucuronide (M19) beta-glucuronidase (AMIO_C_GLC_GLCAASE)
   Carboxylamiodarone Glucuronide (M19) + H2O => Carboxylamiodarone (M12) + D-glucuronate + H+  (cytosol)
   Genes: 1005547.3.2014_56.peg or 1005547.3.2015_56.peg

42. Amiodarone Glucuronide (M16) beta-glucuronidase (AMIO_GLC_GLCAASE)
   Amiodarone Glucuronide (M16) + H2O => Amiodarone + D-glucuronate + H+  (cytosol)
   Genes: 1005547.3.2014_56.peg or 1005547.3.2015_56.peg

43. Amantadine M6 Glucuronide beta-glucuronidase (AMNTD_M6_GLC_GLCAASE)
   Amantadine M6 Glucuronide + H2O => Oxidation Product Of M3 M6 + D-glucuronate  (cytosol)
   Genes: 1005547.3.2014_56.peg or 1005547.3.2015_56.peg

44. 4-Aminobenzoylglycine Glucuronide beta-glucuronidase (AMN_B_GLY_GLC_GLCAASE)
   4-Aminobenzoylglycine Glucuronide + H2O => 4-Aminobenzoylglycine + D-glucuronate  (cytosol)
   Genes: 1005547.3.2014_56.peg or 1005547.3.2015_56.peg

45. atorvastatin-acyl-glucuronide / G2 beta-glucuronidase (ATVACYLGLUC_GLCAASE)
   atorvastatin-acyl-glucuronide / G2 => atorvastatin-lactone + D-glucuronate  (cytosol)
   Genes: 1005547.3.2014_56.peg or 1005547.3.2015_56.peg

46. atorvastatin-ether-glucuronide -G1 beta-glucuronidase (ATVETHGLUC_GLCAASE)
   atorvastatin-ether-glucuronide -G1 + 2 H2O => atorvastatin-acid + 2 D-glucuronate  (cytosol)
   Genes: 1005547.3.2014_56.peg or 1005547.3.2015_56.peg

47. atorvastatin-lactone-ether-glucuronide / G3 beta-glucuronidase (ATVLACGLUC_GLCAASE)
   atorvastatin-lactone-ether-glucuronide / G3 + H2O => atorvastatin-lactone + D-glucuronate  (cytosol)
   Genes: 1005547.3.2014_56.peg or 1005547.3.2015_56.peg

48. Bis-(P-Hydroxy-Phenyl)-Pyridyl-2-Methane Glucuronide beta-glucuronidase (BHPM_GLC_GLCAASE)
   Bis-(P-Hydroxy-Phenyl)-Pyridyl-2-Methane Glucuronide + H2O => (Bis-(P-Hydroxyphenyl)-Pyridyl-2-Methane + D-glucuronate + H+  (cytosol)
   Genes: 1005547.3.2014_56.peg or 1005547.3.2015_56.peg

49. BILR M10 beta-glucuronidase (BILR_M10_GLCAASE)
   BILR M10 + H2O => BILR 355 + D-glucuronate + H+  (cytosol)
   Genes: 1005547.3.2014_56.peg or 1005547.3.2015_56.peg

50. BILR M12 beta-glucuronidase (BILR_M12_GLCAASE)
   BILR M12 + H2O => BILR M7 + D-glucuronate + H+  (cytosol)
   Genes: 1005547.3.2014_56.peg or 1005547.3.2015_56.peg

51. BILR M15 beta-glucuronidase (BILR_M15_GLCAASE)
   BILR M15 + H2O => BILR M14 + D-glucuronate + H+  (cytosol)
   Genes: 1005547.3.2014_56.peg or 1005547.3.2015_56.peg

52. BILR M16 beta-glucuronidase (BILR_M16_GLCAASE)
   BILR M16 + H2O => BILR 355 + D-glucuronate + H+  (cytosol)
   Genes: 1005547.3.2014_56.peg or 1005547.3.2015_56.peg

53. Bosentan Glucuronide beta-glucuronidase (BSN_GLC_GLCAASE)
   Bosentan Glucuronide + H2O => Bosentan + D-glucuronate + H+  (cytosol)
   Genes: 1005547.3.2014_56.peg or 1005547.3.2015_56.peg

54. Benzoic Acid Glucuronide beta-glucuronidase (BZ_GLC_GLCAASE)
   Benzoic Acid Glucuronide + H2O => benzoate + D-glucuronate + H+  (cytosol)
   Genes: 1005547.3.2014_56.peg or 1005547.3.2015_56.peg

55. Chloramphenicol Microbiota nitroreduction, periplasmatic (CAP_NRepp)
   Chloramphenicol [periplasm] + H+ [cytosol] + NADPH [cytosol] <=> H2O [cytosol] + NADP+ [cytosol] + Nitrosochloramphenicol [periplasm]

56. S-carboxy ibuprofen beta-glucuronidase (CARIBUP_S_GLCAASE)
   S-carboxy ibuprofen glucuronide + H2O => S-carboxy ibuprofen + D-glucuronate + H+  (cytosol)
   Genes: 1005547.3.2014_56.peg or 1005547.3.2015_56.peg

57. Carbamazepine Glucuronide beta-glucuronidase (CBZ_GLC_GLCAASE)
   Carbamazepine Glucuronide + H2O => Carbamazepine + D-glucuronate  (cytosol)
   Genes: 1005547.3.2014_56.peg or 1005547.3.2015_56.peg

58. Cytochrome Cbb3 oxidase (Ubiquinol), periplasmatic (CCOuqpp)
   4 H+ [cytosol] + 0.5 O2 [cytosol] + Ubiquinol-8 [cytosol] => H2O [cytosol] + 4 H+ [periplasm] + Ubiquinone-8 [cytosol]

59. CD6168 Glucuronide beta-glucuronidase (CD6168_GLC_GLCAASE)
   CD6168 Glucuronide + H2O => CD6168 + D-glucuronate + 2 H+  (cytosol)
   Genes: 1005547.3.2014_56.peg or 1005547.3.2015_56.peg

60. Chloramphenicol 3-Glucuronide beta-glucuronidase (CHLPHNCL_GLC_GLCAASE)
   Chloramphenicol 3-Glucuronide + H2O => Chloramphenicol + D-glucuronate  (cytosol)
   Genes: 1005547.3.2014_56.peg or 1005547.3.2015_56.peg

61. Carboxycelecoxib Glucuronide beta-glucuronidase (CLCXB_C_GLC_GLCAASE)
   Carboxycelecoxib Glucuronide + H2O => Carboxycelecoxib + D-glucuronate + H+  (cytosol)
   Genes: 1005547.3.2014_56.peg or 1005547.3.2015_56.peg

62. Celecoxib Glucuronide beta-glucuronidase (CLCXB_GLC_GLCAASE)
   Celecoxib Glucuronide + H2O => Celecoxib + D-glucuronate  (cytosol)
   Genes: 1005547.3.2014_56.peg or 1005547.3.2015_56.peg

63. Clopidogrel Acyl-Beta-D-Glucuronide beta-glucuronidase (CLOBI_GLC_GLCAASE)
   Clopidogrel Acyl-Beta-D-Glucuronide + H2O => Clopidogrel Carboxylic Acid + D-glucuronate  (cytosol)
   Genes: 1005547.3.2014_56.peg or 1005547.3.2015_56.peg

64. cerivastatin-M1-glucuronide beta-glucuronidase (CVM1GLUC_GLCAASE)
   cerivastatin-M1-glucuronide + H2O => cerivastatin-M1 + D-glucuronate  (cytosol)
   Genes: 1005547.3.2014_56.peg or 1005547.3.2015_56.peg

65. cerivastatin-M23-glucuronide beta-glucuronidase (CVM23GLUC_GLCAASE)
   cerivastatin-M23-glucuronide + H2O => cerivastatin-M23 + D-glucuronate  (cytosol)
   Genes: 1005547.3.2014_56.peg or 1005547.3.2015_56.peg

66. Clonazepam Microbiota nitroreduction, periplasmatic (CZP_NRepp)
   Clonazepam [periplasm] + 3 H+ [cytosol] + 3 NADPH [cytosol] <=> 7-Aminoclonazepam [periplasm] + 2 H2O [cytosol] + 3 NADP+ [cytosol]

67. Deaminated Amiodarone Glucuronide (M14) beta-glucuronidase (DAA_GLC_GLCAASE)
   Deaminated Amiodarone Glucuronide (M14) + H2O => Deaminated Amiodarone (M5) + D-glucuronate  (cytosol)
   Genes: 1005547.3.2014_56.peg or 1005547.3.2015_56.peg

68. Diclofenac Acyl Glucuronide beta-glucuronidase (DCF_GLC_GLCAASE)
   Diclofenac Acyl Glucuronide + H2O => Diclofenac + D-glucuronate + H+  (cytosol)
   Genes: 1005547.3.2014_56.peg or 1005547.3.2015_56.peg

69. Di-N-Desethylamiodarone Glucuronide Conjugate (DDEA_Glc) beta-glucuronidase (DDEA_GLC_GLCAASE)
   Di-N-Desethylamiodarone Glucuronide Conjugate (DDEA_Glc) + H2O => Di-N-Desethylamiodarone (DDEA) + D-glucuronate  (cytosol)
   Genes: 1005547.3.2014_56.peg or 1005547.3.2015_56.peg

70. Desmethylastemozole Glucuronide beta-glucuronidase (DES_ASTZL_GLC_GLCAASE)
   Desmethylastemozole Glucuronide + H2O => Desmethylastemizole + D-glucuronate  (cytosol)
   Genes: 1005547.3.2014_56.peg or 1005547.3.2015_56.peg

71. Digoxin 16-Glucuronide beta-glucuronidase (DIGOXIN_GLC_GLCAASE)
   Digoxin 16-Glucuronide + H2O => Digoxin + D-glucuronate + H+  (cytosol)
   Genes: 1005547.3.2014_56.peg or 1005547.3.2015_56.peg

72. Deleobuvir Glucuronide beta-glucuronidase (DLB_GLC_GLCAASE)
   Deleobuvir Glucuronide + H2O => Deleobuvir + D-glucuronate + 2 H+  (cytosol)
   Genes: 1005547.3.2014_56.peg or 1005547.3.2015_56.peg

73. Donepezil Metabolite M11 beta-glucuronidase (DNPZ_M11_GLCAASE)
   Donepezil Metabolite M11 + H2O => 6-O-Desmethyldonepezil + D-glucuronate  (cytosol)
   Genes: 1005547.3.2014_56.peg or 1005547.3.2015_56.peg

74. Donepezil Metabolite M12 beta-glucuronidase (DNPZ_M12_GLCAASE)
   Donepezil Metabolite M12 + H2O => 5-O-Desmethyl Donepezil + D-glucuronate  (cytosol)
   Genes: 1005547.3.2014_56.peg or 1005547.3.2015_56.peg

75. Donepezil Metabolite M13 beta-glucuronidase (DNPZ_M13_GLCAASE)
   Donepezil Metabolite M13 + H2O => Donepezil Metabolite M9 + D-glucuronate  (cytosol)
   Genes: 1005547.3.2014_56.peg or 1005547.3.2015_56.peg

76. Donepezil Metabolite M14 beta-glucuronidase (DNPZ_M14_GLCAASE)
   Donepezil Metabolite M14 + H2O => Donepezil Metabolite M9 + D-glucuronate  (cytosol)
   Genes: 1005547.3.2014_56.peg or 1005547.3.2015_56.peg

77. Etravarine Dihydroxylated Glucuronide beta-glucuronidase (DOH_ETR_GLC_GLCAASE)
   Etravarine Dihydroxylated Glucuronide + H2O => Etravarine Dihydroxylated (M4, M5, M6) + D-glucuronate + H+  (cytosol)
   Genes: 1005547.3.2014_56.peg or 1005547.3.2015_56.peg

78. Dihydroxyvoriconazole Glucuronide beta-glucuronidase (DOH_VCZ_GLC_GLCAASE)
   Dihydroxyvoriconazole Glucuronide + H2O => Dihydroxyvoriconazole + D-glucuronate + H+  (cytosol)
   Genes: 1005547.3.2014_56.peg or 1005547.3.2015_56.peg

79. Dextrorphan O-Glucuronide beta-glucuronidase (DXO_GLC_GLCAASE)
   Dextrorphan O-Glucuronide + H2O => Dextrorphan + D-glucuronate + H+  (cytosol)
   Genes: 1005547.3.2014_56.peg or 1005547.3.2015_56.peg

80. Efavirenz Glucuronide beta-glucuronidase (EFV_GLC_GLCAASE)
   Efavirenz Glucuronide + H2O => Efavirenz + D-glucuronate + H+  (cytosol)
   Genes: 1005547.3.2014_56.peg or 1005547.3.2015_56.peg

81. Eltrombopag Glucuronide (M2) beta-glucuronidase (ELTR_GLC_GLCAASE)
   Eltrombopag Glucuronide (M2) + H2O => Eltrombopag + D-glucuronate + H+  (cytosol)
   Genes: 1005547.3.2014_56.peg or 1005547.3.2015_56.peg

82. Eltrombopag M4 (Glucuronide Conjugate) beta-glucuronidase (ELTR_M4_GLCAASE)
   Eltrombopag M4 (Glucuronide Conjugate) + H2O => D-glucuronate + H+ + Sb_Y (Intermediate Of M4)  (cytosol)
   Genes: 1005547.3.2014_56.peg or 1005547.3.2015_56.peg

83. Estradiol-17-glucuronide beta-glucuronidase (ESTRADIOLGLC_GLCAASE)
   17beta-estradiol 3-glucosiduronic acid + H2O => Estradiol c + D-glucuronate + H+  (cytosol)
   Genes: 1005547.3.2014_56.peg or 1005547.3.2015_56.peg

84. Estriol-16-glucuronide beta-glucuronidase (ESTRIOLGLC_GLCAASE)
   16-Glucuronide-estriol + H2O => Estriol c + D-glucuronate + H+  (cytosol)
   Genes: 1005547.3.2014_56.peg or 1005547.3.2015_56.peg

85. Estrone-3-glucuronide beta-glucuronidase (ESTRONEGLC_GLCAASE)
   estrone 3-glucosiduronic acid + H2O => Estrone cytosol + D-glucuronate + H+  (cytosol)
   Genes: 1005547.3.2014_56.peg or 1005547.3.2015_56.peg

86. Ezetimibe Glucuronide beta-glucuronidase (EZTMB_GLC_GLCAASE)
   Ezetimibe Glucuronide + H2O => Ezetimibe + D-glucuronate  (cytosol)
   Genes: 1005547.3.2014_56.peg or 1005547.3.2015_56.peg

87. Cytosine Deaminase (5-Fluorocytosine) (FCSND)
   5-Fluorocytosine + H2O + H+ => 5-Fluorouracil + Ammonium  (cytosol)
   Genes: 1005547.3.357.peg

88. Cytosine Deaminase (5-Fluorocytosine), periplasmatic (FCSNDepp)
   5-Fluorocytosine + H2O + H+ => 5-Fluorouracil + Ammonium  (periplasm)

89. fluvstatin-glucuronide beta-glucuronidase (FVSGLUC_GLCAASE)
   fluvstatin-glucuronide + H2O => fluvastatin + D-glucuronate  (cytosol)
   Genes: 1005547.3.2014_56.peg or 1005547.3.2015_56.peg

90. des-isopropyl-dihydro-fluvastatin-tetranor-glucuronide beta-glucuronidase (FVSTETGLU_GLCAASE)
   des-isopropyl-dihydro-fluvastatin-tetranor-glucuronide + H2O => des-isopropyl-dihydro-fluvastatin-tetranor + D-glucuronate  (cytosol)
   Genes: 1005547.3.2014_56.peg or 1005547.3.2015_56.peg

91. Galantamine Glucuronide beta-glucuronidase (GLTMN_GLC_GLCAASE)
   Galantamine Glucuronide + H2O => D-glucuronate + Galantamine  (cytosol)
   Genes: 1005547.3.2014_56.peg or 1005547.3.2015_56.peg

92. Gemfibrozil 1-O-Beta-Glucuronide beta-glucuronidase (GMFL_GLC_GLCAASE)
   Gemfibrozil 1-O-Beta-Glucuronide + H2O => D-glucuronate + Gemfibrozil + H+  (cytosol)
   Genes: 1005547.3.2014_56.peg or 1005547.3.2015_56.peg

93. M3 Glucuronide beta-glucuronidase (GMFL_MIII_GLC_GLCAASE)
   M3 Glucuronide + H2O => D-glucuronate + Gemfibrozil M3 (Benzoic Acid Metabolite) + H+  (cytosol)
   Genes: 1005547.3.2014_56.peg or 1005547.3.2015_56.peg